One subsystem of BU (cumbof/muODE), a genome-scale metabolic model of an organism or community that the file does not name: 4 reactions and 1 gene.

reaction | equation | compartment | EC | gene rule | PMID
AMP:diphosphate phospho-D-ribosyltransferase | PRPP + Adenine -> H+ + AMP + PPi | cytosol | 2.4.2.7 | CP102263_1_1030 | -
GMP:diphosphate 5-phospho-alpha-D-ribosyltransferase | PRPP + Guanine -> H+ + PPi + GMP | cytosol | 2.4.2.7 | CP102263_1_1030 | -
1-(5'-Phosphoribosyl)-5-amino-4-imidazolecarboxamide:pyrophosphate phosphoribosyltransferase | PRPP + 5-Amino-4-imidazolecarboxyamide -> H+ + PPi + AICAR | cytosol | 2.4.2.7 | CP102263_1_1030 | -
adenine phosphoribosyltransferase | H+ + PPi + AICAR <-> PRPP + C04051 | cytosol | 2.4.2.7 | CP102263_1_1030 | -

Subsystem: adenine and adenosine salvage II